Model Exported from COBRA Toolbox (FLAGlab/MetaPeNTACore): L-ascorbate biosynthesis I (L-galactose pathway)
Organism: an organism or community that the file does not name
4 reactions and 13 genes.
The model file names no subsystems; reactions are grouped by the subsystem or pathway that their identifiers have in BiGG, VMH, KEGG or MetaCyc, so a group may be only a fragment of its pathway.

1. GDP-L-galactose phosphorylase, EC 2.7.7.69
   phosphate + GDP-beta-L-galactose => H+ + beta-L-galactose 1-phosphate + GDP  (cytosol)
   Genes: G_PHVUL.008G269600 or G_PHVUL.006G046700

2. RXNQT-4142, EC 3.1.3.93
   H2O + beta-L-galactose 1-phosphate => phosphate + L-galactopyranose  (cytosol)
   Genes: G_PHVUL.003G084500 or G_PHVUL.009G005100 or G_PHVUL.006G142400 or G_PHVUL.002G004200 or G_PHVUL.002G004300 or G_PHVUL.001G078300 or G_PHVUL.009G221900 or G_PHVUL.009G169900 or G_PHVUL.003G126200

3. rxn07490, EC 1.1.1.316
   NAD+ + L-galactopyranose => H+ + L-galactono-1,4-lactone + NADH  (cytosol)
   Genes: G_PHVUL.002G216600

4. GLDHase, EC 1.3.2.3
   L-galactono-1,4-lactone + 2 an oxidized c-type cytochrome => 3 H+ + 2 a reduced c-type cytochrome + L-ascorbate  (cytosol)
   Genes: G_PHVUL.007G247900